Galactose metabolism in an organism or community that the file does not name
Subsystem of model (segrelab/GEM-mit1002), a genome-scale metabolic model of an organism or community that the file does not name. It holds 23 reactions and 12 genes.
The model file names no subsystems; reactions are grouped by the subsystem or pathway that their identifiers have in BiGG, VMH, KEGG or MetaCyc, so a group may be only a fragment of its pathway.

1. UTP:D-Tagatose 6-phosphate 1-phosphotransferase (rxn02316_c0), EC 2.7.1.11
   UTP + D-Tagatose 6-phosphate -> UDP + H+ + D-Tagatose 1,6-biphosphate  (cytosol)
   Genes: sqiK

2. ITP:D-Tagatose 6-phosphate 1-phosphotransferase (rxn02317_c0), EC 2.7.1.11
   ITP + D-Tagatose 6-phosphate <-> H+ + IDP + D-Tagatose 1,6-biphosphate  (cytosol)
   Genes: sqiK

3. 3-O-alpha-D-Galactosyl-1D-myo-inositol galactohydrolase (rxn00890_c0), EC 3.2.1.22
   H2O + Galactinol <-> Galactose + L-Inositol  (cytosol)
   Genes: galA

4. D-Galactose:oxygen 6-oxidoreductase (rxn00814_c0), EC 1.1.3.9
   H2O + O2 + Galactose -> H2O2 + H+ + D-Galactonate  (cytosol)
   Genes: G_WP_049587777.1

5. Epimelibiose galactohydrolase (rxn00977_c0), EC 3.2.1.22
   H2O + Epimelibiose <-> Galactose + D-Mannose  (cytosol)
   Genes: galA

6. melibiose galactohydrolase (rxn00817_c0), EC 3.2.1.22
   H2O + Melibiose <-> D-Glucose + Galactose  (cytosol)
   Genes: galA

7. Galactosylglycerol galactohydrolase (rxn00819_c0), EC 3.2.1.22
   H2O + Galactosylglycerol <-> Glycerol + Galactose  (cytosol)
   Genes: galA

8. ATP:D-galactose 1-phosphotransferase (rxn00808_c0), EC 2.7.1.6
   ATP + Galactose -> ADP + H+ + D-Galactose 1-phosphate  (cytosol)
   Genes: galK or galK

9. UTP:alpha-D-galactose-1-phosphate uridylyltransferase (rxn00355_c0), EC 2.7.7.10
   UTP + D-Galactose 1-phosphate -> PPi + UDP-galactose  (cytosol)
   Genes: galT

10. UDPglucose 4-epimerase (rxn00214_c0), EC 5.1.3.2
   UDP-glucose <-> UDP-galactose  (cytosol)
   Genes: G_WP_049587399.1 and galE

11. UDPglucose:alpha-D-galactose-1-phosphate uridylyltransferase (rxn00701_c0), EC 2.7.7.12
   UDP-glucose + D-Galactose 1-phosphate <-> UDP-galactose + Glucose-1-phosphate  (cytosol)
   Genes: galT

12. Melibiitol galactohydrolase (rxn02093_c0), EC 3.2.1.22
   H2O + Melibiitol <-> Galactose + Sorbitol  (cytosol)
   Genes: galA

13. D-galactose 1-epimerase (rxn40368_c0)
   Galactose <-> alpha-D-Galactose  (cytosol)
   Genes: galM

14. ATP:D-galactose 1-phosphotransferase (rxn15121_c0), EC 2.7.1.6
   ATP + alpha-D-Galactose -> ADP + H+ + D-Galactose 1-phosphate  (cytosol)
   Genes: galK

15. D-Galactose:NAD+ 1-oxidoreductase (rxn00810_c0), EC 1.1.1.48, 1.1.1.120
   NAD + Galactose <-> NADH + H+ + D-Galactono-1,4-lactone  (cytosol)
   Genes: SQ-DH

16. galactitol:NAD+ 1-oxidoreductase (rxn11551_c0), EC 1.1.1.21
   NADH + H+ + Galactose <-> NAD + Dulcose  (cytosol)
   Genes: akr1B

17. CTP:D-Tagatose 6-phosphate 1-phosphotransferase (rxn02315_c0), EC 2.7.1.11
   CTP + D-Tagatose 6-phosphate -> H+ + CDP + D-Tagatose 1,6-biphosphate  (cytosol)
   Genes: sqiK

18. ATP:D-tagatose-6-phosphate 1-phosphotransferase (rxn02314_c0), EC 2.7.1.144, 2.7.1.56, 2.7.1.11
   ATP + D-Tagatose 6-phosphate -> ADP + H+ + D-Tagatose 1,6-biphosphate  (cytosol)
   Genes: sqiK

19. N-Acetyl-D-galactosamine 6-phosphate amidohydrolase (rxn03504_c0), EC 3.5.1.25
   H2O + N-Acetyl-D-galactosamine 6-phosphate <-> Acetate + D-Galactosamine 6-phosphate  (cytosol)
   Genes: nagA

20. a-galactosidase (stachyose) (rxn02596_c0), EC 3.2.1.22
   H2O + Stachyose -> Galactose + Melitose  (cytosol)
   Genes: galA

21. Raffinose galactohydrolase (rxn00818_c0), EC 3.2.1.22
   H2O + Melitose -> Sucrose + Galactose  (cytosol)
   Genes: galA

22. rxn03838 (rxn03838_c0), EC 3.2.1.22
   H2O + Manninotriose -> Galactose + Melibiose  (cytosol)
   Genes: galA

23. ATP:2-dehydro-3-deoxy-galactonokinase (rxn02429_c0), EC 2.7.1.178, 2.7.1.58
   ATP + 2-Dehydro-3-deoxy-D-galactonate <-> ADP + H+ + 2-Dehydro-3-deoxy-D-galactonate 6-phosphate  (cytosol)
   Genes: algpul_kdgk